Path2Models BMID000000141439: Aminobenzoate degradation
Organism: Rhodopseudomonas palustris (strain ATCC BAA-98 / CGA009)
30 reactions and 47 genes.
The model assigns no subsystems; reactions are grouped by the KEGG pathway of their KEGG reaction, so a group may be only a fragment of its pathway. Arrows are two-way because the pipeline did not curate directions.

1. (S)-3-Hydroxybutanoyl-CoA hydro-lyase (MNXR1863_i), EC 4.2.1.-, 4.2.1.116, 4.2.1.17, 4.2.1.55
   H2O + crotonoyl-CoA(4-) <-> (S)-3-hydroxybutanoyl-CoA(4-)  (intracellular)
   Genes: RPA0383 or RPA0462 or RPA0650 or RPA0818 or RPA1238 or RPA1811 or RPA3447
   KEGG R03026

2. R07833 (MNXR60528_i), EC 2.3.1.-
   CoA + 3-hydroxy-5- oxohexanoyl-CoA <-> acetyl-CoA(4-) + (S)-3-hydroxybutanoyl-CoA(4-)  (intracellular)
   Genes: RPA0664 or RPA0701 or RPA2154 or RPA2506
   KEGG R07833

3. 2-pyrone-4,6-dicarboxylate lactonohydrolase (MNXR22516_i), EC 3.1.1.57
   H(+) + (1E)-4-oxobut-1-ene-1,2,4-tricarboxylate <-> 2-oxo-2H-pyran-4,6-dicarboxylate + H2O  (intracellular)
   Genes: RPA4700
   KEGG R04277

4. 2-hydroxy-2-hydropyrone-4,6-dicarboxylate:NAD+ 6-oxidoreductase (MNXR15621_i), EC 1.1.1.312, 1.2.1.45
   H(+) + NADH(2-) + 2-oxo-2H-pyran-4,6-dicarboxylate <-> 4-carboxy-2-hydroxymuconate semialdehyde hemiacetal + NAD(+)  (intracellular)
   Genes: RPA4703
   KEGG R04278

5. 4-carboxy-2-hydroxymuconate semialdehyde hemiacetal:NADP+ 2-oxidoreductase (MNXR15622_i), EC 1.1.1.312, 1.2.1.45
   H(+) + 2-oxo-2H-pyran-4,6-dicarboxylate + NADPH <-> 4-carboxy-2-hydroxymuconate semialdehyde hemiacetal + NADP(+)  (intracellular)
   Genes: RPA4703
   KEGG R04279

6. 2-Hydroxy-2-hydropyrone-4,6-dicarboxylate lyase (decyclizing) (MNXR59655_i), EC 5.5.1.1
   4-carboxy-2-hydroxymuconate semialdehyde hemiacetal <-> 4-Carboxy-2-hydroxymuconate semialdehyde  (intracellular)
   Genes: RPA4703
   KEGG R04489

7. Protocatechuate:oxygen 4,5-oxidoreductase (decyclizing) (MNXR56771_i), EC 1.13.11.8
   H(+) + 4-Carboxy-2-hydroxymuconate semialdehyde <-> 3,4-dihydroxybenzoate + dioxygen  (intracellular)
   Genes: RPA1006 or RPA1007 or RPA4701 or RPA4702
   KEGG R01632

8. vanillate:oxygen oxidoreductase (demethylating) (MNXR5340_i), EC 1.14.13.82
   H2O + 3,4-dihydroxybenzoate + formaldehyde + NAD(+) <-> H(+) + NADH(2-) + dioxygen + vanillate  (intracellular)
   Genes: RPA3619 or RPA3621
   KEGG R05274

9. Anthranilate,NADH:oxygen oxidoreductase (1,2-hydroxylating, deaminating, decarboxylating) (MNXR6101_i), EC 1.14.12.1
   3 H(+) + NADH(2-) + anthranilate + dioxygen <-> CO(2) + NH4(+) + catechol + NAD(+)  (intracellular)
   Genes: RPA3782
   KEGG R00823

10. Anthranilate,NADPH:oxygen oxidoreductase (1,2-hydroxylating, deaminating, decarboxylating) (MNXR5836_i), EC 1.14.12.1
   3 H(+) + anthranilate + dioxygen + NADPH <-> CO(2) + NH4(+) + catechol + NADP(+)  (intracellular)
   Genes: RPA3782
   KEGG R00825

11. nitrobenzene 1,2-dioxygenase (MNXR17485_i), EC 1.14.-.-
   H(+) + dioxygen + nitrobenzene <-> nitrite + catechol  (intracellular)
   Genes: RPA0785 or RPA1009 or RPA1613 or RPA1732 or RPA1871 or RPA3778
   KEGG R07706

12. aniline dioxygenase (MNXR17479_i), EC 1.14.-.-
   dioxygen + aniline <-> NH4(+) + catechol  (intracellular)
   Genes: RPA0785 or RPA1009 or RPA1613 or RPA1732 or RPA1871 or RPA3778
   KEGG R07700

13. Nitrile aminohydrolase (MNXR9872_i), EC 3.5.5.1, 3.5.5.5, 3.5.5.7
   2 H2O + benzonitrile <-> NH4(+) + benzoate  (intracellular)
   Genes: RPA4166
   KEGG R05591

14. benzoate:CoA ligase (AMP-forming) (MNXR9744_i), EC 6.2.1.25
   diphosphate(3-) + AMP + benzoyl-CoA <-> CoA + benzoate + ATP  (intracellular)
   Genes: RPA0661 or RPA0669
   KEGG R01422

15. Benzoyl phosphate phosphohydrolase (MNXR59251_i), EC 3.6.1.7
   H2O + Benzoyl phosphate <-> 2 H(+) + benzoate + phosphate  (intracellular)
   Genes: RPA3173
   KEGG R01421

16. Acylamide aminohydrolase (MNXR9831_i), EC 3.5.1.13, 3.5.1.4, 3.5.5.1
   H2O + benzamide <-> NH4(+) + benzoate  (intracellular)
   Genes: RPA1700 or RPA1734 or RPA3440 or RPA3628
   KEGG R05590

17. R05265 (MNXR15996_i), EC 1.14.-.-
   3 H(+) + 2-hydroxy-4-nitrophenolate + dioxygen <-> nitrite + H2O + benzene-1,2,4-triol  (intracellular)
   Genes: RPA0785 or RPA1009 or RPA1613 or RPA1732 or RPA1871 or RPA3778
   KEGG R05265

18. benzoylformate carboxy-lyase (benzaldehyde-forming) (MNXR7078_i), EC 4.1.1.7
   H(+) + phenylglyoxylate <-> CO(2) + benzaldehyde  (intracellular)
   Genes: RPA1609
   KEGG R01764

19. 4-Hydroxybenzoylformate carboxy-lyase (MNXR15111_i), EC 4.1.1.7
   H(+) + 4-hydroxyphenylglyoxylate <-> CO(2) + 4-hydroxybenzaldehyde  (intracellular)
   Genes: RPA1609
   KEGG R02672

20. R07697 (MNXR17476_i), EC 1.14.-.-
   boric acid + phenol <-> phenylboronic acid + dioxygen  (intracellular)
   Genes: RPA0785 or RPA1009 or RPA1613 or RPA1732 or RPA1871 or RPA3778
   KEGG R07697

21. 3-O-Methylgallate:oxygen 4,5-oxidoreductase (decyclizing) (MNXR15623_i), EC 1.13.11.-, 1.13.11.8
   H(+) + 2-oxo-2H-pyran-4,6-dicarboxylate + methanol <-> 3-O-methylgallate + dioxygen  (intracellular)
   Genes: RPA1006 or RPA1007 or RPA4701 or RPA4702
   KEGG R04280

22. 3-O-methylgallate:oxygen 3,4-oxidoreductase (decyclizing) (MNXR18741_i), EC 1.13.11.-, 1.13.11.8
   H(+) + 4-carboxy-2-hydroxy-6-methoxy-6-oxohexa-2,4-dienoate <-> 3-O-methylgallate + dioxygen  (intracellular)
   Genes: RPA1006 or RPA1007 or RPA4701 or RPA4702
   KEGG R09272

23. Gallate:oxygen 4,5-oxidoreductase (decyclizing) (MNXR18942_i), EC 1.13.11.57, 1.13.11.8
   2 H(+) + (1E)-4-oxobut-1-ene-1,2,4-tricarboxylate <-> dioxygen + gallate  (intracellular)
   Genes: RPA1006 or RPA1007 or RPA4701 or RPA4702
   KEGG R03550, R09565

24. R07668 (MNXR60471_i), EC 2.1.1.-
   H(+) + cob(I)alamin + vanillate <-> 3,4-dihydroxybenzoate + Methylcobalamin  (intracellular)
   Genes: RPA3619 or RPA3621
   KEGG R07668

25. RXN-2.c (MNXR22490_i), EC 2.1.1.-
   3,4-dihydroxybenzoate + 5-methyltetrahydrofolate(2-) <-> (6S)-5,6,7,8-tetrahydrofolate + vanillate  (intracellular)
   Genes: RPA3619 or RPA3621
   KEGG R10136

26. 4-Hydroxybenzoate:CoA ligase (AMP-forming) (MNXR8588_i), EC 6.2.1.27
   diphosphate(3-) + AMP + 4-hydroxybenzoyl-CoA(4-) <-> CoA + 4-hydroxybenzoate + ATP  (intracellular)
   Genes: RPA0669 or RPA1788
   KEGG R01300

27. benzoyl-CoA:acceptor oxidoreductase (MNXR56609_i), EC 1.3.7.9
   2 H(+) + reduced ferredoxin + 4-hydroxybenzoyl-CoA(4-) <-> oxidized ferredoxin + H2O + benzoyl-CoA  (intracellular)
   Genes: RPA0670 or RPA0671 or RPA0672
   KEGG R05316

28. 4-Nitrophenyl phosphate phosphohydrolase (MNXR6332_i), EC 3.1.3.1, 3.1.3.2, 3.1.3.41
   H2O + 4-nitrophenyl phosphate <-> H(+) + 4-nitrophenolate + phosphate  (intracellular)
   Genes: RPA0391 or RPA4514
   KEGG R03024

29. benzamide hydro-lyase (MNXR10761_i), EC 4.2.1.84
   H2O + benzonitrile <-> benzamide  (intracellular)
   Genes: RPA2805 or RPA2806
   KEGG R05596

30. R07828 (MNXR60524_i), EC 6.2.1.-
   H(+) + cyclopropanecarboxylate + CoA + ATP <-> ADP + phosphate + Cyclopropanecarboxyl-CoA  (intracellular)
   Genes: RPA0221 or RPA1003 or RPA1412 or RPA2146
   KEGG R07828